AGORA2 Escherichia coli KTE117: Valine, leucine, and isoleucine metabolism
Organism: Escherichia coli KTE117
31 reactions and 36 genes.

reaction | equation | compartment | EC | gene rule | PMID
acyl-CoA dehydrogenase (Isobutiryl-CoA) | 2 isobutyryl-CoA(4-) + O2 -> 2 2-Methylprop-2-enoyl-CoA + 2 Water | cytosol | 1.3.8.1 | WIG_RS20685 | -
(2S)-alpha-Leucine 2,3-aminomutase | L-leucine <-> (3R)-beta-Leucine | cytosol | - | WIG_RS10500 | -
dihydroxy-acid dehydratase (2,3-dihydroxy-3-methylbutanoate) | (R)-2,3-Dihydroxy-3-methylbutanoate -> 3-methyl-2-oxobutanoate + Water | cytosol | 4.2.1.9 | 1169378.3.3911.peg or 1169378.3.4468.peg | -
3-methyl-2-oxobutanoate synthase | 3-Carboxy-3-hydroxy-4-methylpentanoate + Coenzyme A + proton <-> 3-methyl-2-oxobutanoate + Acetyl-CoA + Water | cytosol | 2.3.3.13, 4.1.3.12 | 1169378.3.109.peg | -
Valine Transaminase | 2-Oxoglutarate + L-valine <-> 3-methyl-2-oxobutanoate + L-glutamate | cytosol | 2.6.1.42, 2.6.1.6 | 1169378.3.3910_18.peg | -
Valine-pyruvate aminotransferase, reversible | Pyruvate + L-valine <-> 3-methyl-2-oxobutanoate + L-alanine | cytosol | 2.6.1.66 | 1169378.3.3723.peg | -
Isoleucine Transaminase | 2-Oxoglutarate + L-isoleucine <-> 3-methyl-2-oxopentanoate + L-glutamate | cytosol | 2.6.1.42 | 1169378.3.3910_18.peg | -
2-oxoisovalerate dehydrogenase (acylating; 3-methyl-2-oxopentanoate) | 3-methyl-2-oxopentanoate + Coenzyme A + Nicotinamide adenine dinucleotide -> 2-methylbutanoyl-CoA(4-) + Carbon dioxide + Nicotinamide adenine dinucleotide - reduced | cytosol | 1.2.1.25 | - | -
(S)-2-methylbutanoyl-CoA:oxygen 2,3-oxidoreductase | 2 2-methylbutanoyl-CoA(4-) + O2 -> 2 2-methylcrotonoyl-CoA(4-) + 2 Water | cytosol | 1.3.8.1 | WIG_RS20685 | -
Leucine Transaminase | 2-Oxoglutarate + L-leucine <-> 4-methyl-2-oxopentanoate + L-glutamate | cytosol | 2.6.1.42, 2.6.1.6, 2.6.1.67 | 1169378.3.3910_18.peg | -
2-oxoisovalerate dehydrogenase (acylating; 4-methyl-2-oxopentaoate) | 4-methyl-2-oxopentanoate + Coenzyme A + Nicotinamide adenine dinucleotide <-> Carbon dioxide + Isovaleryl-CoA + Nicotinamide adenine dinucleotide - reduced | cytosol | 1.2.1.25 | - | -
3 hydroxyisobutyrate dehydrogenase | 3-hydroxy-2-methylpropanoate + Nicotinamide adenine dinucleotide -> 2-methyl-3-oxopropanoate + proton + Nicotinamide adenine dinucleotide - reduced | cytosol | 1.1.1.31 | WIG_RS10150 or WIG_RS02960 | -
(2R,3S)-3-methylmalate:NAD+ oxidoreductase | D-erythro-3-Methylmalate + Nicotinamide adenine dinucleotide -> 2-Oxobutanoate + Carbon dioxide + Nicotinamide adenine dinucleotide - reduced | cytosol | - | 1169378.3.108.peg | -
(S)-2-Aceto-2-hydroxybutanoate pyruvate-lyase (carboxylating) | 2-Oxobutanoate + Hydroxy ethyl Thiamin diphosphate <-> (S)-2-Aceto-2-hydroxybutanoate + Thiamine diphosphate | cytosol | 2.2.1.6 | 1169378.3.113_6.peg or 1169378.3.114_7.peg or 1169378.3.3824_7.peg or 1169378.3.3825_6.peg or 1169378.3.3908_6.peg or 1169378.3.3909_7.peg | -
(S)-2-Aceto-2-hydroxybutanoate isomerase | (S)-2-Aceto-2-hydroxybutanoate <-> (R)-3-Hydroxy-3-methyl-2-oxopentanoate | cytosol | 1.1.1.86, 5.4.99.3 | (WIG_RS03315 or WP_000024951.1) or (WP_000024951.1 or WIG_RS03315) | -
(R)-2,3-Dihydroxy-3-methylpentanoate:NADP+ oxidoreductase | (R)-2,3-Dihydroxy-3-methylpentanoate + Nicotinamide adenine dinucleotide phosphate <-> (R)-3-Hydroxy-3-methyl-2-oxopentanoate + proton + Nicotinamide adenine dinucleotide phosphate - reduced | cytosol | 1.1.1.86 | (WIG_RS03315 or WP_000024951.1) or (WP_000024951.1 or WIG_RS03315) | -
ketol-acid reductoisomerase (2-Acetolactate) | (S)-2-Aceto-2-hydroxybutanoate + proton + Nicotinamide adenine dinucleotide phosphate - reduced <-> (R)-2,3-Dihydroxy-3-methylpentanoate + Nicotinamide adenine dinucleotide phosphate | cytosol | 1.1.1.86 | 1169378.3.3914.peg | -
Dihydroxy-acid dehydratase (2,3-dihydroxy-3-methylpentanoate) | (R)-2,3-Dihydroxy-3-methylpentanoate -> 3-methyl-2-oxopentanoate + Water | cytosol | 4.2.1.9 | 1169378.3.3911.peg or 1169378.3.4468.peg | -
pyruvatethiamin diphosphate acetaldehydetransferase | proton + Pyruvate + Thiamine diphosphate -> Carbon dioxide + Hydroxy ethyl Thiamin diphosphate | cytosol | 2.2.1.6 | ((WP_001252744.1 or WIG_RS03765 or WIG_RS03340 or WIG_RS21455) and (WIG_RS03760 or WIG_RS03345 or WIG_RS21460)) or (WIG_RS21290 or WP_000003820.1) | -
2-Acetolactate pyruvate-lyase (carboxylating) | (S)-2-Acetolactate + Thiamine diphosphate <-> Hydroxy ethyl Thiamin diphosphate + Pyruvate | cytosol | 2.2.1.6 | 1169378.3.113_6.peg or 1169378.3.114_7.peg or 1169378.3.3824_7.peg or 1169378.3.3825_6.peg or 1169378.3.3908_6.peg or 1169378.3.3909_7.peg | -
Lipoamide synthase | S-Acetyldihydrolipoamide + Thiamine diphosphate -> Hydroxy ethyl Thiamin diphosphate + lipoamide | cytosol | 1.2.4.1 | WP_000003820.1 or WIG_RS21290 | -
3-isopropylmalate dehydrogenase (EC 1.1.1.85) | 3-Carboxy-2-hydroxy-4-methylpentanoate + Nicotinamide adenine dinucleotide <-> 3-Carboxy-4-methyl-2-oxopentanoate + proton + Nicotinamide adenine dinucleotide - reduced | cytosol | 1.1.1.85 | 1169378.3.108.peg | -
2-Oxo-4-methyl-3-carboxypentanoate decarboxylation | 3-Carboxy-4-methyl-2-oxopentanoate + proton -> 4-methyl-2-oxopentanoate + Carbon dioxide | cytosol | 1.1.1.85 | - | -
3-isopropylmalate dehydratase | 3-Carboxy-2-hydroxy-4-methylpentanoate <-> 2-Isopropylmaleate + Water | cytosol | 4.2.1.33 | 1169378.3.106_16.peg or 1169378.3.107_15.peg | -
2-isopropylmalate hydratase | 2-Isopropylmaleate + Water <-> 3-Carboxy-3-hydroxy-4-methylpentanoate | cytosol | 4.2.1.33 | 1169378.3.106_16.peg or 1169378.3.107_15.peg | -
ketol-acid reductoisomerase (2,3-dihydroxy-3-methylbutanoate) | (R)-2,3-Dihydroxy-3-methylbutanoate + Nicotinamide adenine dinucleotide phosphate <-> (S)-2-Acetolactate + proton + Nicotinamide adenine dinucleotide phosphate - reduced | cytosol | 1.1.1.86 | 1169378.3.3914.peg | -
(S)-2-Acetolactate isomerase | (S)-2-Acetolactate <-> 2-Oxo-3-hydroxyisovalerate | cytosol | 5.4.99.3, 1.1.1.86 | 1169378.3.3914.peg | -
ketol-acid reductoisomerase (2,3-dihydroxy-3-methylbutanoate) | (R)-2,3-Dihydroxy-3-methylbutanoate + Nicotinamide adenine dinucleotide phosphate <-> 2-Oxo-3-hydroxyisovalerate + proton + Nicotinamide adenine dinucleotide phosphate - reduced | cytosol | 1.1.1.86 | 1169378.3.3914.peg | -
2-Methylacetyl-CoA thiolase | 2-methylacetoacetyl-CoA(4-) + Coenzyme A -> Acetyl-CoA + Propanoyl-CoA | cytosol | 2.3.1.16 | WIG_RS10145 or WP_000438747.1 or WIG_RS02965 or WP_001613539.1 | -
Methylmalonyl Coenzyme A Decarboxylase | proton + (S)-methylmalonyl-CoA(5-) -> Carbon dioxide + Propanoyl-CoA | cytosol | 4.1.1.9 | WP_000122063.1 or WIG_RS07470 | -
(2R,3S)-2-methylmalyl-CoA hydro-lyase (2-methylfumaryl-CoA-forming) | L-erythro-3-Methylmalyl-CoA <-> Water + proton + Mesaconyl-CoA | cytosol | - | WIG_RS02960 or WIG_RS10150 | -